One subsystem of output_orthofinder_from_IAI1 (PaulineGHG/aucomana), a genome-scale metabolic model of an organism or community that the file does not name: 3 reactions and 5 genes.

- a [biotin carboxyl-carrier protein]-L-lysine + biotin + ATP -> diphosphate + AMP + a [biotin carboxyl-carrier protein]-N6-biotinyl-L-lysine + H+ in the cytosol. bifunctional biotin-[acetylCoA carboxylase] holoenzyme synthetase and DNA-binding transcriptional repressor, bio-5'-AMP-binding, encoded by EcHS_A4207.
- a [biotin carboxyl-carrier-protein dimer]-N6-biotinyl-L-lysine + hydrogencarbonate + ATP -> phosphate + a [carboxyl-carrier protein dimer]-N6-carboxybiotinyl-L-lysine + ADP + H+ in the cytosol. acetyl-CoA carboxylase, biotin carboxylase subunit, encoded by EcHS_A3448.
- acetyl-CoA + a [carboxyl-carrier protein dimer]-N6-carboxybiotinyl-L-lysine -> a [biotin carboxyl-carrier-protein dimer]-N6-biotinyl-L-lysine + malonyl-CoA in the cytosol. putative semialdehyde dehydrogenase, encoded by (EcHS_A2467) or (EcHS_A2470) or (EcHS_A0187).

Subsystem: biotin-carboxyl carrier protein assembly